# Carbon fixation pathways in prokaryotes - Wolbachia endosymbiont of Ceratosolen solmsi
KEGG pathway weno00720
Organism: Wolbachia endosymbiont of Ceratosolen solmsi (Prokaryotes > Bacteria > Alphaproteobacteria > Wolbachia)
Genes are placed on KEGG's reference pathway by orthology. The organism may not use every step.
Only part of this genome's gene assignments is listed here.
Class: Metabolism > Energy metabolism

[Reactions]
Succinate <=> Fumarate. Quinone + Succinate <=> Hydroquinone + Fumarate (R02164, EC 1.3.5.1). Catalysed by succinate dehydrogenase flavoprotein subunit: HUB95_03325; succinate dehydrogenase iron-sulfur subunit: HUB95_02075; succinate dehydrogenase cytochrome b subunit: sdhC (HUB95_05475); succinate dehydrogenase membrane anchor subunit: sdhD (HUB95_05470).
Fumarate <=> (S)-Malate. (S)-Malate <=> Fumarate + H2O (R01082, EC 4.2.1.2). Catalysed by fumarate hydratase, class II: fumC (HUB95_03610).
Oxaloacetate => (S)-Malate. (S)-Malate + NAD+ <=> Oxaloacetate + NADH + H+ (R00342, EC 1.1.1.37). Catalysed by malate dehydrogenase: mdh (HUB95_00050).
Succinate => Succinyl-CoA. ATP + Succinate + CoA <=> ADP + Orthophosphate + Succinyl-CoA (R00405, EC 6.2.1.5). Catalysed by succinyl-CoA synthetase alpha subunit: sucD (HUB95_01045); succinyl-CoA synthetase beta subunit: sucC (HUB95_01050).
2-Oxoglutarate => Isocitrate. Isocitrate + NADP+ <=> 2-Oxoglutarate + CO2 + NADPH + H+ (R00267, EC 1.1.1.42). Catalysed by isocitrate dehydrogenase: icd (HUB95_01830).
Isocitrate => cis-Aconitate. Isocitrate <=> cis-Aconitate + H2O (R01900, EC 4.2.1.3). Catalysed by aconitate hydratase A / 2-methylisocitrate dehydratase: acnA (HUB95_05660).
cis-Aconitate => Citrate. Citrate <=> cis-Aconitate + H2O (R01325, EC 4.2.1.3). Catalysed by aconitate hydratase A / 2-methylisocitrate dehydratase: acnA.
10-Formyltetrahydrofolate => 5,10-Methenyltetrahydrofolate. 5,10-Methenyltetrahydrofolate + H2O <=> 10-Formyltetrahydrofolate + H+ (R01655, EC 3.5.4.9). Catalysed by methylenetetrahydrofolate dehydrogenase (NADP+) / methenyltetrahydrofolate cyclohydrolase: folD (HUB95_03780).
5,10-Methenyltetrahydrofolate => 5,10-Methylenetetrahydrofolate. 5,10-Methylenetetrahydrofolate + NADP+ <=> 5,10-Methenyltetrahydrofolate + NADPH (R01220, EC 1.5.1.5). Catalysed by methylenetetrahydrofolate dehydrogenase (NADP+) / methenyltetrahydrofolate cyclohydrolase: folD.
